Amino Acid Metabolism in an organism or community that the file does not name
Subsystem of GCF_001422545 (apachecolab/GEM-Generation-Pipeline), a genome-scale metabolic model of an organism or community that the file does not name. It holds 28 reactions and 6 genes.
The model file names no subsystems; reactions are grouped by the subsystem or pathway that their identifiers have in BiGG, VMH, KEGG or MetaCyc, so a group may be only a fragment of its pathway.

- O-Acetyl-L-serine + Reduced thioredoxin + Thiosulfate -> Acetate + L-Cysteine + Sulfite + Oxidized thioredoxin + H+ in the cytosol. O3-Acetyl-L-serine acetate-lyase (adding hydrogen sulfide), no gene assigned.
- Gly-Cys + H2O <-> L-Cysteine + Glycine + H+ in the cytosol. Gly-Cys aminopeptidase, encoded by WP_056851112.1.
- Gly asn L + H2O <-> L-Asparagine + Glycine in the cytosol. Aminopeptidase, encoded by WP_056851112.1.
- Gly asp L + H2O <-> L-Aspartate + Glycine in the cytosol. Aminopeptidase, encoded by WP_056851112.1.
- Ala L asp L + H2O <-> L-Alanine + L-Aspartate in the cytosol. Aminopeptidase, encoded by WP_056851112.1.
- L-Alanine + H2O + NAD+ -> H+ + NADH + Ammonium + Pyruvate in the cytosol. L-alanine dehydrogenase (EC 1.4.1.1), encoded by WP_056850650.1. Rhea 18405, 18406; KEGG R00396; MetaNetX MNXR95687.
- Ala-Gln + H2O <-> L-Alanine + L-Glutamine in the cytosol. Aminopeptidase, encoded by WP_056851112.1.
- H2O + H+ + Met L ala L C8H16N2O3S <-> L-Alanine + L-Methionine in the cytosol. Aminopeptidase, encoded by WP_056851112.1.
- Ala-L-Thr-L + H2O <-> L-Alanine + L-Threonine in the cytosol. Aminopeptidase, encoded by WP_056851112.1.
- L-alanylglycine + H2O <-> L-Alanine + Glycine in the cytosol. Aminopeptidase, encoded by WP_056851112.1.
- Ala L glu L + H2O <-> L-Alanine + L-Glutamate in the cytosol. Aminopeptidase, encoded by WP_056851112.1.
- Ala-Leu + H2O <-> L-Alanine + L-Leucine in the cytosol. Aminopeptidase, encoded by WP_056851112.1.
- Ala-His + H2O <-> L-Alanine + L-Histidine in the cytosol. Aminopeptidase, encoded by WP_056851112.1.
- Gly-Leu + H2O <-> Glycine + L-Leucine + H+ in the cytosol. Gly-Leu aminopeptidase, encoded by WP_056851112.1.
- Gly-Gln + H2O <-> L-Glutamine + Glycine in the cytosol. Aminopeptidase, encoded by WP_056851112.1.
- 2 ATP + L-Glutamine + H2O + Bicarbonate -> 2 ADP + Carbamoyl phosphate + L-Glutamate + 2 H+ + Phosphate in the cytosol. Carbamoyl-phosphate synthase (glutamine-hydrolysing), encoded by WP_056848090.1.
- Gly glu L + H2O <-> L-Glutamate + Glycine in the cytosol. Aminopeptidase, encoded by WP_056851112.1.
- Gly-Met + H2O <-> Glycine + L-Methionine in the cytosol. Aminopeptidase, encoded by WP_056851112.1.
- Gly-Phe + H2O <-> Glycine + L-Phenylalanine + H+ in the cytosol. Gly-Phe aminopeptidase, encoded by WP_056851112.1.
- Gly-Tyr + H2O <-> Glycine + L-Tyrosine + H+ in the cytosol. Gly-Try aminopeptidase, encoded by WP_056851112.1.
- L-Aspartate + ATP + L-Citrulline -> AMP + N(omega)-(L-Arginino)succinate + Diphosphate + H+ in the cytosol. Argininosuccinate synthase, reversible, encoded by WP_056851081.1.
- L-Arogenate + Oxaloacetate <-> L-Aspartate + Prephenate + H+ in the cytosol. L-Aspartate 2-oxoglutarate aminotransferase, no gene assigned.
- Gly pro L C7H12N2O3 + H2O -> Glycine + H+ + L-Proline in the cytosol. Aminopeptidase, encoded by WP_056851112.1.
- H2O + Lysine-glutamine-glycine tripeptide -> L-Glutamate + Glycine + L-Lysine in the cytosol. Aminopeptidase, encoded by WP_056851112.1.
- Glycine-glycine-glutamine tripeptide + H2O -> L-Glutamine + 2 Glycine in the cytosol. Aminopeptidase, encoded by WP_056851112.1.
- H2O + Serine-glutamine-glycine tripeptide -> L-Glutamate + Glycine + L-Serine in the cytosol. Aminopeptidase, encoded by WP_056851112.1.
- O-Acetyl-L-serine + L-Homocysteine -> Acetate + L-Cystathionine + H+ in the cytosol. Cystathionine gamma-lyase, encoded by WP_056850000.1.
- H2O + L-Histidinol phosphate -> L-Histidinol + Phosphate in the cytosol. Histidinol-phosphatase, encoded by WP_056849732.1.